Vitamin B2 metabolism in Bifidobacterium bifidum BGN4
Subsystem of AGORA2 Bifidobacterium bifidum BGN4, a genome-scale metabolic model of Bifidobacterium bifidum BGN4, version 2.01. It holds 6 reactions and 6 genes.

reaction | equation | compartment | EC | gene rule | PMID
FERO: Ferroxidase | 4 Fe2+ + 4 H+ + O2 -> 4 Fe3+ + 2 H2O | cytosol | 1.16.3.1 | 484020.6.peg.29 | -
GTPDPK: GTP diphosphokinase | ATP + GTP -> AMP + Guanosine 3-diphosphate 5-triphosphate + H+ | cytosol | 2.7.6.5 | 484020.6.peg.1246 or 484020.6.peg.1280 | -
NTD5_a: 5-Nucleotidase (dTMP) | H2O + NMN -> phosphate + N-Ribosylnicotinamide | cytosol | 3.1.3.35, 3.1.3.5, 3.1.3.89 | 484020.6.peg.1507 | -
RBFK: Riboflavin Kinase | ATP + Riboflavin -> ADP + FMN + H+ | cytosol | 2.7.1.26 | 484020.3.1486_17_19.peg | -
FMNAT: FMN Adenylyltransferase | ATP + FMN + H+ -> FAD + Diphosphate | cytosol | 2.7.7.2 | 484020.3.1486_17_19.peg | -
FMNRx2: FMN reductase | FMN + H+ + NADPH -> Reduced FMN + NADP+ | cytosol | 1.5.1.29 | 484020.6.peg.1834 | -

Genes: 484020.6.peg.29, 484020.3.1486_17_19.peg, 484020.6.peg.1834, 484020.6.peg.1246, 484020.6.peg.1280, 484020.6.peg.1507